Results_151012_glucose_0.25_iMM904_NADcorrected_1127_FTHFLm_YPD (tlawrence3/Tasmanian-Devil): Citric Acid Cycle
Organism: Saccharomyces cerevisiae S288C
6 reactions and 9 genes.
The model file names no subsystems; reactions are grouped by the subsystem or pathway that their identifiers have in BiGG, VMH, KEGG or MetaCyc, so a group may be only a fragment of its pathway.

1. Citrate synthase (R_CSm), EC 2.3.3.1, 2.3.3.16, 2.3.3.3
   Acetyl_CoA + H2O + Oxaloacetate => Citrate + Coenzyme_A + H  (mitochondrion)
   Genes: CIT1 or CIT3

2. Aconitate hydratase (R_ACONTm), EC 4.2.1.3
   Citrate <=> Isocitrate  (mitochondrion)
   Genes: ACO1 or ACO2

3. Succinate  CoA ligase  ADP forming (R_SUCOASm), EC 6.2.1.5
   ATP + Coenzyme_A + Succinate <=> ADP + Phosphate + Succinyl_CoA  (mitochondrion)
   Genes: LSC2 and LSC1

4. Fumarase (R_FUM), EC 4.2.1.2
   Fumarate + H2O <=> L_Malate  (cytosol)
   Genes: FUM1

5. Malate dehydrogenase (R_MDH), EC 1.1.1.299, 1.1.1.37
   L_Malate + NAD+ <=> H + Nicotinamide adenine dinucleotide reduced + Oxaloacetate  (cytosol)
   Genes: MDH2

6. R_ICDHy
   Isocitrate + NADP+ => 2_Oxoglutarate + CO2 + Nicotinamide adenine dinucleotide phosphate reduced  (cytosol)
   Genes: IDP2